JX_bin_6_pep (JianfengLiu1/Biohydrogen_GEMs_iMeta), a genome-scale metabolic model of an organism or community that the file does not name: subsystems with one or two reactions
The model file names no subsystems; reactions are grouped by the subsystem or pathway that their identifiers have in BiGG, VMH, KEGG or MetaCyc, so a group may be only a fragment of its pathway.

Aromatic Acid Breakdown
1. Aldehyde dehydrogenase  4 hydroxyphenylacetaldehyde  NAD, EC 1.2.1.53
   4-Hydroxyphenylacetaldehyde + H2O + NAD+ <-> 4-Hydroxyphenylacetate + 2 H+ + NADH  (cytosol)
   Genes: JX_bin_6_GM001564

Energy Production and Conversion
1. Salicin 6-phosphate glucohydrolase
   H2O + Salicin 6-phosphate <-> 2-(Hydroxymethyl)phenol + Beta D glucose 6 phosphate  (cytosol)
   Genes: JX_bin_6_GM000892
2. Acetolactate synthase, EC 2.2.1.6
   H+ + Pyruvate + Thiamine diphosphate -> CO2 + Hydroxy ethyl Thiamin diphosphate  (cytosol)
   Genes: JX_bin_6_GM000580 and JX_bin_6_GM000581

Carbohydrate Metabolism
1. Arbutin 6-phosphate glucohydrolase
   Arbutin 6-phosphate + H2O -> Beta D glucose 6 phosphate + Hydroquinone  (cytosol)
   Genes: JX_bin_6_GM000892
2. Aldose 1-epimerase, EC 5.1.3.3
   Alpha D-glucose <-> D-Glucose  (cytosol)
   Genes: JX_bin_6_GM001198

Alternate Carbon, Butanediol Metabolism
1. Acetoin dehydrogenase
   R Acetoin + CoA + NAD+ -> Acetaldehyde + Acetyl-CoA + H+ + NADH  (cytosol)
   Genes: JX_bin_6_GM001101

Nucleotides
1. Adenylate kinase (d form)
   DAMP + DATP <-> 2 DADP  (cytosol)
   Genes: JX_bin_6_GM000981
2. Adenylate kinase
   CTP + DCMP <-> CDP + DCDP  (cytosol)

aminophosphonate metabolism
1. 2 aminoethylphosphonate pyruvate transaminase, EC 2.6.1.37
   2-Aminoethylphosphonate + Pyruvate -> Phosphonoacetaldehyde + L-Alanine + H+  (cytosol)

Sulfur metabolism
1. Aminoacetaldehyde oxidation
   Aminoacetaldehyde + H2O + NAD+ <-> Glycine + 2 H+ + NADH  (cytosol)
2. Metanesulfonate reductase  NADPH2, EC 1.8.2.2
   Methanethiol + 3 H2O + 3 NADP+ <-> 4 H+ + Methanesulfonate + 3 NADPH  (cytosol)

Methylglyoxal Metabolism
1. Methylglyoxal synthase, EC 4.2.3.3
   Dihydroxyacetone phosphate -> Methylglyoxal + Phosphate  (cytosol)
   Genes: JX_bin_6_GM000773 (can also be spontaneous)
2. Aldose reductase (methylglyoxal), EC 1.1.1.-
   H+ + Methylglyoxal + NADPH -> Acetol cytosol + NADP+  (cytosol)
   Genes: JX_bin_6_GM001088

Phenylalanine, tyrosine and tryptophan biosynthesis
1. Anthranilate synthase 2, EC 4.1.3.27
   Chorismate + Ammonium -> Anthranilate + H2O + H+ + Pyruvate  (cytosol)
2. C4HP
   3-(4-Hydroxyphenyl)pyruvate + H+ <-> 4-Hydroxyphenylacetaldehyde + CO2  (cytosol)

Cofactor and Prosthetic Group Biosynthesis, Pantothenate and CoA Biosynthesis
1. ATP:pantetheine-4'-phosphate adenylyltransferase, EC 2.7.7.3
   ATP + H+ + Pantetheine 4'-phosphate -> Dephospho-CoA + Diphosphate  (cytosol)
   Genes: JX_bin_6_GM001148

Cell Envelope Biosynthesis, Cellulose Metabolism
1. Beta glucosidase  periplasmic
   Cellobiose + H2O -> 2 D-Glucose  (periplasm)
   Genes: JX_bin_6_GM000622
2. Cellulose synthase  UDP forming
   H2O [cytosol] + 4 UDPglucose [cytosol] -> Cellulose (n=4 repeating units) [periplasm] + 4 H+ [cytosol] + 4 UDP [cytosol]

Lysine degradation
1. BUTCT2
   Acetoacetate + Butanoyl-CoA -> Acetoacetyl-CoA + Butyrate (n-C4:0)  (cytosol)
   Genes: JX_bin_6_GM000471

PEP-dependent transporter
1. CELLBpts_2
   Cellobiose [extracellular space] + 2 H+ [cytosol] + Phosphoenolpyruvate [cytosol] -> Cellobiose 6 phosphate C12H21O14P [cytosol] + Pyruvate [cytosol]
   Genes: JX_bin_6_GM000890

Redox Metabolism
1. CMCBTFL
   Carboxymycobactin T (R=8 carbon, final carbon is carboxyl group) [cytosol] + Iron (Fe3+) [extracellular space] -> Iron(III) chelated carboxymycobactin T (R=8 carbon, final carbon is carboxyl group) [cytosol]
   Genes: JX_bin_6_GM000663
2. CMCBTFU
   Iron(III) chelated carboxymycobactin T (R=8 carbon, final carbon is carboxyl group) -> Carboxymycobactin T (R=8 carbon, final carbon is carboxyl group) + Iron (Fe3+) + H+  (cytosol)
   Genes: JX_bin_6_GM000663

Alternate Carbon and Nitrogen source, D Amino acids Metabolism
1. Methionine racemase
   L-Methionine <-> D-Methionine  (cytosol)

Methane metabolism
1. Formate dehydrogenase, EC 1.2.1.2
   Formate + NAD+ -> CO2 + NADH  (cytosol)

Iron uptake and metabolism
1. Ferripyoverdine complex formation  P putida KT2440 specific
   Iron (Fe3+) + Pyoverdine P putida specific <-> Ferrypyoverdine P putida KT2440 specific  (extracellular space)
   Genes: none (spontaneous)

Cholesterol metabolism
1. Farnesyltranstransferase, EC 2.5.1.29
   Farnesyl diphosphate + Isopentenyl diphosphate -> Geranylgeranyl diphosphate + Diphosphate  (cytosol)
   Genes: JX_bin_6_GM001578

Terpenoid backbone biosynthesis
1. Geranylgeranyltranstransferase, EC 2.5.1.81
   Geranylgeranyl diphosphate + Isopentenyl diphosphate -> All trans Pentaprenyl diphosphate + Diphosphate  (cytosol)
   Genes: JX_bin_6_GM001578
2. Trans pentaprenyltranstransferase, EC 2.5.1.-
   Isopentenyl diphosphate + All trans Pentaprenyl diphosphate -> All trans Hexaprenyl diphosphate + Diphosphate  (cytosol)

Glucan Metabolism
1. Glucan hydrolysis by beta-1,4- and beta-1,3 glucosidase
   Beta-1,3/1,4-glucan (Barley, n=4, Glc beta1->3,4 Glc) + 3 H2O -> 4 D-Glucose  (cytosol)
   Genes: JX_bin_6_GM000622 or JX_bin_6_GM001470
2. Glucan hydrolysis by beta-1,4- and beta-1,3 glucosidase
   Beta-1,3/1,4-glucan (Barley, n=6, Glc beta1->3,4 Glc) + 5 H2O -> 6 D-Glucose  (cytosol)
   Genes: JX_bin_6_GM000622 or JX_bin_6_GM001470

Putative Transporters
1. 4-aminobutyrate/glutamate antiport
   4-Aminobutanoate [cytosol] + L-Glutamate [extracellular space] <-> 4-Aminobutanoate [extracellular space] + L-Glutamate [cytosol]

Glycerolipid metabolism
1. D-Glyceraldehyde dehydrogenase, EC 1.2.1.3
   D-Glyceraldehyde + H2O + NAD+ -> (R)-Glycerate + 2 H+ + NADH  (cytosol)
   Genes: JX_bin_6_GM001564

Glyoxylate Metabolism
1. Glycerate kinase, EC 2.7.1.31
   ATP + (R)-Glycerate -> 3-Phospho-D-glycerate + ADP + H+  (cytosol)
   Genes: JX_bin_6_GM000488

Lipid Metabolism
1. Glycerol kinase (reversible)
   ATP + Glycerol -> ADP + Glycerol 3-phosphate + H+  (cytosol)
   Genes: JX_bin_6_GM001398
2. NAD diphosphatase, peroxisomal
   H2O + NAD+ <-> AMP + NMN + 2 H+  (cytosol)
   Genes: JX_bin_6_GM000430

Glyoxylate and dicarboxylate metabolism
1. (3R)-3-Hydroxybutanoyl-CoA hydro-lyase, EC 4.2.1.55
   (R)-3-Hydroxybutyryl-CoA <-> Crotonoyl-CoA + H2O  (cytosol)
   Genes: JX_bin_6_GM000467

Teichoic acid biosynthesis
1. Trans-hexaprenyltranstransferase, EC 2.5.1.-
   All trans Hexaprenyl diphosphate + Isopentenyl diphosphate -> All-trans-Heptaprenyl diphosphate + Diphosphate  (cytosol)

Central Metabolism
1. Isobutyryl-CoA mutase, EC 5.4.99.13
   Butanoyl-CoA <-> Isobutyryl-CoA  (cytosol)
2. Pyruvate,phosphate dikinase., EC 2.7.9.1
   ATP + Phosphate + Pyruvate -> AMP + H+ + Phosphoenolpyruvate + Diphosphate  (cytosol)
   Genes: JX_bin_6_GM001656

Channel-type facilitator
1. Potassium transport out via proton antiport
   H+ [extracellular space] + Potassium [cytosol] -> H+ [cytosol] + Potassium [extracellular space]
   Genes: JX_bin_6_GM001511
2. Cation Diffusion Facilitator (Cdf) Tcdb:2.A.4.2.3
   Zinc [extracellular space] -> Zinc [cytosol]
   Genes: JX_bin_6_GM000557

Laminarine Metabolism
1. Laminaribiase
   H2O + Laminaribiose -> 2 D-Glucose  (cytosol)
   Genes: JX_bin_6_GM000622 or JX_bin_6_GM001470

Alternate Carbon
1. Manose epimerase
   D-Mannose <-> D-Glucose  (cytosol)

Oxidoreduction of electron transfer metabolites
1. NADH dehydrogenase (ubiquinone-8 & 3.5 protons), EC 1.6.5.3
   4.5 H+ [cytosol] + NADH [cytosol] + Ubiquinone-8 [cytosol] -> 3.5 H+ [extracellular space] + NAD+ [cytosol] + Ubiquinol-8 [cytosol]
   Genes: JX_bin_6_GM000363 and JX_bin_6_GM000364

Nicotinate and nicotinamide metabolism
1. NAPRTase (rev), EC 2.4.2.11
   H+ + Nicotinate + 5-Phospho-alpha-D-ribose 1-diphosphate <-> Nicotinate D-ribonucleotide + Diphosphate  (cytosol)
2. L-aspartate oxidase, EC 1.4.1.21
   L-Aspartate + NAD+ -> 2 H+ + Iminoaspartate + NADH  (cytosol)

Other
1. Ammomnium proton dissociation
   H+ + Ammonia <-> Ammonium  (cytosol)
   Genes: none (spontaneous)

Biomass and maintenance functions
1. Nucleoside-triphosphatase (ATP), EC 3.6.1.15, 3.6.1.3, 3.6.1.5, 3.6.1.8, 3.6.3.1, 3.6.3.10, 3.6.3.11, 3.6.3.12, 3.6.3.14, 3.6.3.15, 3.6.3.16, 3.6.3.17, 3.6.3.18, 3.6.3.19, 3.6.3.2, 3.6.3.20, 3.6.3.21, 3.6.3.22, 3.6.3.23, 3.6.3.24, 3.6.3.25, 3.6.3.26, 3.6.3.27, 3.6.3.28, 3.6.3.29, 3.6.3.3, 3.6.3.30, 3.6.3.31, 3.6.3.32, 3.6.3.33, 3.6.3.34, 3.6.3.35, 3.6.3.36, 3.6.3.37, 3.6.3.38, 3.6.3.39, 3.6.3.4, 3.6.3.40, 3.6.3.41, 3.6.3.42, 3.6.3.43, 3.6.3.44, 3.6.3.46, 3.6.3.47, 3.6.3.48, 3.6.3.49, 3.6.3.5, 3.6.3.50, 3.6.3.51, 3.6.3.52, 3.6.3.53, 3.6.3.54, 3.6.3.6, 3.6.3.7, 3.6.3.8, 3.6.3.9, 3.6.4.1, 3.6.4.10, 3.6.4.11, 3.6.4.12, 3.6.4.13, 3.6.4.2, 3.6.4.3, 3.6.4.4, 3.6.4.5, 3.6.4.6, 3.6.4.7, 3.6.4.8, 3.6.4.9
   ATP + H2O -> ADP + H+ + Phosphate  (cytosol)
   Genes: JX_bin_6_GM001140 or JX_bin_6_GM001228
2. ATP maintenance requirement, EC 3.6.1.15, 3.6.1.3, 3.6.1.5
   ATP + H2O -> ADP + H+ + Phosphate  (cytosol)

Ubiquinone and other terpenoid-quinone biosynthesis
1. R05611
   All-trans-Heptaprenyl diphosphate + Isopentenyl diphosphate -> All-trans-Octaprenyl diphosphate + Diphosphate  (cytosol)

Gluconeogenesis
1. Pyruvate dehydrogenase (dihydrolipoamide) reversible, EC 2.3.1.12, 2.3.1.168
   S-Acetyldihydrolipoamide + CoA <-> Acetyl-CoA + Dihydrolipoamide  (cytosol)
   Genes: JX_bin_6_GM000579

TCA cycle
1. Pyruvate dehydrogenase (dihydrolipoamide dehydrogenase) reversible, EC 1.8.1.4
   Dihydrolipoamide + NAD+ -> H+ + Lipoamide + NADH  (cytosol)
   Genes: JX_bin_6_GM000578

Phosphonate and phosphate metabolism
1. PHHL2
   Phosphonoacetaldehyde + H2O + H+ + NAD+ -> NADH + Phosphonoacetate  (cytosol)
   Genes: JX_bin_6_GM001564
2. PHHL
   H2O + Phosphonoacetate <-> Acetate + 3 H+ + Phosphate  (cytosol)

ROS Detoxification
1. Superoxide dismutase, EC 1.15.1.1
   2 H+ + 2 Superoxide anion -> Hydrogen peroxide + O2  (cytosol)
   Genes: JX_bin_6_GM000187

Alanine, aspartate and glutamate metabolism
1. Serine-pyruvate aminotransferase, EC 2.6.1.51
   Pyruvate + L-Serine -> L-Alanine + Hydroxypyruvate  (cytosol)
   Genes: JX_bin_6_GM001390

Stickland Reaction
1. SR5
   Glycine betaine + Phosphate + Reduced thioredoxin + H+ -> Acetyl phosphate + H2O + Trimethylamine + Oxidized thioredoxin  (cytosol)
   Genes: JX_bin_6_GM001451 or (JX_bin_6_GM001452 and JX_bin_6_GM001454)
2. VOR2bE
   3-Methyl-2-oxobutanoate + CoA + Oxidized ferredoxin -> CO2 + Reduced ferredoxin + H+ + Isobutyryl-CoA  (cytosol)
   Genes: JX_bin_6_GM001057

FUM transport
1. Succinate:fumarate antiporter
   Fumarate [extracellular space] + Succinate [cytosol] <-> Fumarate [cytosol] + Succinate [extracellular space]

Thiamine metabolism
1. Thiamine diphosphokinase, EC 2.7.6.2
   ATP + Thiamin -> AMP + H+ + Thiamine diphosphate  (cytosol)
   Genes: JX_bin_6_GM001594

Tryptophan metabolism
1. Tryptophan transaminase, EC 2.6.1.27
   2-Oxoglutarate + L-Tryptophan <-> L-Glutamate + Indolepyruvate  (cytosol)
   Genes: JX_bin_6_GM000696

Aminosugar metabolism
1. UDP-N-acetyl-D-glucosamine 2-epimerase (Hydrolysis), EC 3.2.1.183, 5.1.3.14, 5.1.3.7
   H2O + UDP-N-acetyl-D-glucosamine <-> N-Acetyl-D-mannosamine + H+ + UDP  (cytosol)
   Genes: JX_bin_6_GM000796

Cell Wall/Membrane/Envelope Metabolism
1. UDP-N-acetylglucosamine diphosphorylase
   N-Acetyl-D-glucosamine 1-phosphate + UTP + H+ -> Diphosphate + UDP-N-acetyl-D-glucosamine  (cytosol)
   Genes: JX_bin_6_GM001548
2. UDP-N-acetylglucosamine 1-carboxyvinyltransferase
   Phosphoenolpyruvate + UDP-N-acetyl-D-glucosamine -> Phosphate + UDP-N-acetyl-3-O-(1-carboxyvinyl)-D-glucosamine  (cytosol)
   Genes: JX_bin_6_GM001668

Amino sugar and nucleotide sugar metabolism
1. UAGHD
   H+ + NADH + UDP-N-acetyl-3-O-(1-carboxyvinyl)-D-glucosamine -> NAD+ + UDP-N-acetylmuramate  (cytosol)
   Genes: JX_bin_6_GM001428

Cofactor biosynthesis: Folate biosynthesis
1. 5, 10 methylenetetrahydrofolate reductase NADPH, EC 1.5.1.20
   H+ + 5,10-Methylenetetrahydrofolate + NADPH -> 5-Methyltetrahydrofolate + NADP+  (cytosol)

Purine metabolism (De novo)
1. Phosphoribosylformylglycinamidine cyclo-ligase, EC 6.3.3.1
   2-(Formamido)-N1-(5-phospho-D-ribosyl)acetamidine + ATP -> ADP + 5-amino-1-(5-phospho-D-ribosyl)imidazole + Phosphate  (cytosol)
2. Phosphoribosylaminoimidazole carboxylase  ATP dependent
   5-amino-1-(5-phospho-D-ribosyl)imidazole + ATP + CO2 + H2O -> 5-amino-1-(5-phospho-D-ribosyl)imidazole-4-carboxylate + ADP + 2 H+ + Phosphate  (cytosol)

Pyrimidine Biosynthesis
1. Dihydoorotic acid dehydrogenase, EC 1.3.1.14
   (S)-Dihydroorotate + NAD+ <-> NADH + Orotate  (cytosol)

Energy Metabolism
1. Sulfide dehydrogenase, EC 1.8.1.18
   H+ + NADPH + Sulfur -> Hydrogen sulfide + NADP+  (cytosol)

Wood Ljungadhl Pathway
1. 5,10-methylenetetrahydrofolate reductase (Ferredoxin) Electron bifurcating
   Ferredoxin (oxidized form 4:2) + H+ + 5,10-Methylenetetrahydrofolate + 2 NADH <-> 5-Methyltetrahydrofolate + Ferredoxin (reduced form 4:2) + 2 NAD+  (cytosol)

Arginine and proline metabolism;Urea cycle and metabolism of amino groups
1. Ornithine carbamoyltransferase, EC 2.1.3.3
   Carbamoyl phosphate + Ornithine <-> L-Citrulline + Phosphate  (cytosol)

Riboflavin metabolism
1. Dimethylbenzimidazole-riboflavin conversion
   5,6-Dimethylbenzimidazole + H2O + Ammonium + Nicotinate D-ribonucleotide + 3 O2 -> 3 Formate + 5 H+ + Phosphate + Riboflavin C17H20N4O6  (cytosol)

Valine, leucine and isoleucine biosynthesis
1. IP3DH
   3-Carboxy-3-hydroxy-4-methylpentanoate -> 3-Carboxy-2-hydroxy-4-methylpentanoate + H2O  (cytosol)

Pyrimidine metabolism (De novo)
1. DHR_1
   N-Carbamoyl-L-aspartate <-> (S)-Dihydroorotate + H2O + H+  (cytosol)

Cofactor and Prosthetic Group Biosynthesis, Thiamine Metabolism
1. 4 hydroxy benzyl alcohol dehydrogenase
   4-Hydroxy-benzyl alcohol + NAD+ <-> 4-Hydroxybenzaldehyde + H+ + NADH  (cytosol)